Reactions with no subsystem in Treponema pallidum subsp. pertenue
Subsystem of 168.12 (emmamglass/PATHGENN), a genome-scale metabolic model of Treponema pallidum subsp. pertenue. It holds 62 reactions and 32 genes.
The model names genes by KEGG entries, such as rpc:RPC_0660. These are probably homologs, not this organism's own genes.

1. Hydrogen Sulfide Nadp Oxidoreductase (rxn31408_c)
   NADP + H2S + 3 H2O <-> NADPH + Sulfite + 5 H+  (cytosol)
   Genes: rpc:RPC_0660

2. Monocarboxylic acid amide amidohydrolase (rxn06522_c), EC 3.5.1.4
   Monocarboxylic acid amide + H2O <-> Carboxylic acid + NH3  (cytosol)
   Genes: vei:Veis_0353

3. Pled (rxn26310_c), EC 2.7.7.65
   2 GTP <-> cdiGMP + 2 PPi + 2 H+  (cytosol)
   Genes: pfla:Pflav_040780 or dsf:UWK_03521 or hht:F506_03485 or awa:AA650_14330 or dsf:UWK_03168 or tpw:TPANIC_0981 or aab:A4R43_11530

4. Phosphodiesterase (Misleading) (rxn26073_c), EC 3.1.4.52
   H2O + cdiGMP <-> 5'-Phosphoguanylyl(3'->5')guanosine + H+  (cytosol)
   Genes: mad:HP15_p187g91 or sks:FCN78_13890

5. 3'(2'),5'-BISPHOSPHATE-NUCLEOTIDASE-RXN (rxn32810_c), EC 3.1.3.7
   H2O + Adenosine 3-5-bisphosphate -> Phosphate + AMP  (cytosol)
   Genes: tye:THEYE_A1886 or dal:Dalk_2742 or kst:KSMBR1_2007 or tpa:TP_0436

6. ATP:adenylylsulfate 3'-phosphotransferase (rxn03372_c), EC 2.7.1.25
   Adenylylselenate + ATP <-> 3'-Phosphoadenylylselenate + ADP + H+  (cytosol)
   Genes: rpe:RPE_1761 or alus:STSP2_01044 or rpc:RPC_4017 or dex:HWD60_19045 or rop:ROP_09870

7. UDP-N-acetyl-D-glucosamine:protein-O-beta-N-acetyl-D-glucosaminyl transferase (rxn16520_c), EC 2.4.1.255
   [Protein]-L-serine + UDP-N-acetylglucosamine <-> [Protein]-3-O-(N-acetyl-D-glucosaminyl)-L-serine + UDP  (cytosol)
   Genes: ipa:Isop_0879

8. NADH:(quinone-acceptor) oxidoreductase (rxn06429_c), EC 1.6.5.2
   Vitamin K + NADH + H+ <-> Reduced Vitamin K + NAD  (cytosol)
   Genes: nth:Nther_0880

9. N-Acetylmuramoyl-Ala amidohydrolase (rxn02875_c), EC 3.5.1.28
   N-Acetylmuramoyl-Ala + H2O <-> N-Acetyl-D-muramoate + L-Alanine  (cytosol)
   Genes: tpa:TP_0247 or bmeg:BG04_76

10. Protein biosynthesis (protein_rxn)
   0.25 L-Arginine + 0.05 L-Histidine + 0.5 L-Isoleucine + 0.5 L-Valine + 0.5 L-Alanine + 0.5 L-Asparagine + 0.5 L-Aspartate + 0.05 L-Cysteine + 0.25 L-Glutamine + 0.5 L-Glutamate + 0.5 Glycine + 0.5 L-Leucine + 0.5 L-Lysine + 0.25 L-Methionine + 0.5 L-Phenylalanine + 0.25 L-Proline + 0.5 L-Serine + 0.5 L-Threonine + 0.05 L-Tryptophan + 0.25 L-Tyrosine + H2O + 20 ATP -> Protein biosynthesis + 20 ADP + 20 Phosphate  (cytosol)

11. Biomass Reaction (biomass_GmNeg)
   0.4 Protein biosynthesis + 0.15 RNA transcription + 0.05 DNA replication + 0.05 Lipid + 0.2 Cofactor Pool + 20 H2O + 20 ATP -> Biomass + 20 ADP + 20 Phosphate  (cytosol)

12. Glucose 6-Phosphate Dehydrogenase (G6P-A) (rxn35355_c), EC 1.1.1.49
   6-O-phosphonato-alpha-D-glucopyranose + NADP <-> NADPH + H+ + 6-phospho-D-glucono-1-5-lactone  (cytosol)
   Genes: tpa:TP_0478

13. Purine-Nucleoside:Phosphate Ribosyltransferase (rxn01684_c), EC 2.4.2.1
   Purine + Ribose 1-phosphate -> Nebularine + Phosphate  (cytosol)
   Genes: tpa:TP_0734

14. Atp:L-Selenomethione S-Adenosyltransferase (rxn03264_c), EC 2.5.1.6
   Selenomethionine + H2O + ATP <-> Se-Adenosylselenomethionine + Phosphate + PPi + H+  (cytosol)
   Genes: tpa:TP_0794

15. CTP:tRNA cytidylyltransferase (rxn16221_c), EC 2.7.7.72
   tRNA with a 3' cytidine + CTP <-> tRNA with a 3' CC + PPi + H+  (cytosol)
   Genes: mkc:kam1_162 or tph:TPChic_0270

16. ATP:tRNA adenylyltransferase (rxn16223_c), EC 2.7.7.72
   tRNA with a 3' CC + ATP <-> tRNA with a 3' CCA end + PPi + H+  (cytosol)
   Genes: mkc:kam1_162 or tph:TPChic_0270

17. Cytochrome C Oxidase (rxn33884_c), EC 1.7.2.1, 1.9.3.1
   4 Cytochrome c2+ + O2 + 4 H+ <-> 4 Cytochrome c3+ + 2 H2O  (cytosol)
   Genes: hhy:Halhy_4875

18. Fructokinase (rxn33497_c), EC 2.7.1.1, 2.7.1.4
   ATP + D-Fructose <-> ADP + H+ + D-fructose-6-phosphate  (cytosol)
   Genes: tpa:TP_0505

19. ATP:N-acetyl-D-glucosamine 1-phosphotransferase (rxn15882_c), EC 2.7.1.162
   N-Acetyl-beta-D-glucosamine + ATP <-> 2-acetamido-2-deoxy-1-O-phosphonato-alpha-D-glucopyranose + ADP + H+  (cytosol)
   Genes: meso:BSQ44_05305

20. rxn41598_c, EC 1.18.6.2
   12 Reduced-ferredoxins + 40 H2O + 40 ATP + N2 <-> 12 Oxidized-ferredoxins + 40 ADP + 40 Phosphate + 2 NH3 + 26 H+ + 3 H2  (cytosol)

21. Palmitoyl-CoA desaturase (n-C16:0CoA -> n-C16:1CoA) (rxn09459_c)
   NADPH + O2 + 2 H+ + Palmitoyl-CoA <-> Hexadecenoyl-CoA + 2 H2O + NADP  (cytosol)

22. Fatty acid oxidation (double bond on odd num. carbon), peroxisomal (rxn09469_c)
   7 H2O + 7 NAD + 6 O2 + 7 CoA + Hexadecenoyl-CoA <-> 7 NADH + 8 Acetyl-CoA + 6 H2O2 + 8 H+  (cytosol)

23. Cofactor Pool (cofactor_rxn)
   0.005 Folate + 0.005 ABEE + 0.005 Co2+ + 0.005 Mn2+ + 0.005 Ca2+ + 0.005 Fe2+ + 0.005 BIOT + 0.005 PAN + 0.005 Pyridoxol + 0.005 Nicotinamide + 0.005 Riboflavin + 0.005 Thiamin + 0.005 Mg + 0.005 Na+ + 0.005 K+ + 0.005 Cl- + 0.005 Acetyl-CoA + 0.0005 CoA + 0.0005 FAD + 0.005 NAD + 0.005 NADH + 0.005 NADP + 0.005 NADPH + 0.005 ATP + 0.005 ADP + 0.5 Phosphate + 0.005 PPi + 0.005 GTP + 0.005 GDP -> Cofactor Pool  (cytosol)

24. fatty acid oxidation (double bonds on even num. carbon), peroxisomal (rxn09472_c)
   Tetradecenoyl-CoA + 6 H2O + 6 NAD + NADPH + 6 O2 + 6 CoA <-> 6 H2O2 + 6 NADH + NADP + 7 Acetyl-CoA + 6 H+  (cytosol)

25. Fatty acid oxidation (octadecenoate) (rxn10643_c)
   8 H2O + ATP + 8 NAD + 9 CoA + 7 FAD + octadecenoate <-> 8 NADH + PPi + AMP + 9 Acetyl-CoA + 9 H+ + 7 FADH2  (cytosol)

26. Fatty acid oxidation (double bond on even num. carbon), peroxisomal (rxn09468_c)
   8 H2O + 8 NAD + NADPH + 8 O2 + 8 CoA + Octadecenoyl-CoA <-> 8 NADH + NADP + 9 Acetyl-CoA + 8 H2O2 + 8 H+  (cytosol)

27. FA_Synth (rxn30666_c)
   H2O + 7 ATP + 14 NADPH + 8 Acetyl-CoA + 6 H+ -> 14 NADP + 7 ADP + 7 Phosphate + 8 CoA + Palmitate  (cytosol)

28. (R)-2-hydroxybutane-1,2,4-tricarboxylate hydro-lyase [(1R,2S)-1-hydroxybutane-1,2,4-tricarboxylate-forming] (rxn16566_c), EC 4.2.1.114
   Homocitrate <-> Homoisocitrate  (cytosol)

29. Sodium Pump (rxn18910_c), EC 3.6.3.9, 7.2.2.l
   2 K+ [extracellular] + 3 Na+ [extracellular] + H2O [extracellular] + ATP [cytosol] <-> 2 K+ [cytosol] + 3 Na+ [cytosol] + ADP [cytosol] + Phosphate [cytosol] + H+ [cytosol]

30. Deoxycytidine kinase (rxn38868_c), EC 2.7.1.74
   ATP + Deoxycytidine -> H+ + dCMP + dGDP  (cytosol)

31. RNA transcription (rna_rxn)
   0.5 CTP + 0.5 UTP + 2 ATP + 0.5 GTP + H2O -> RNA transcription + 2 ADP + 2 Phosphate + PPi  (cytosol)

32. Glycerol-3-Phosphate: Acyl-Coa Acyltransferase (16:0) (rxn10202_c), EC 2.3.1.15
   H+ + Glycerol-3-phosphate + Palmitoyl-CoA <-> 1-hexadecanoyl-sn-glycerol 3-phosphate + CoA  (cytosol)

33. palmitoyl-1-acylglycerol-3-phosphate O-acyltransferase (rxn10211_c), EC 2.3.1.51
   Palmitoyl-CoA + 1-hexadecanoyl-sn-glycerol 3-phosphate <-> CoA + 1,2-dihexadecanoyl-sn-glycerol 3-phosphate  (cytosol)

34. diacylglycerol kinase (n-C16:0) (rxn08297_c), EC 2.7.1.107
   1,2-Diacyl-sn-glycerol dihexadecanoyl + ATP <-> 1,2-dihexadecanoyl-sn-glycerol 3-phosphate + ADP  (cytosol)

35. CDP-Diacylglycerol pyrophostatase (n-C16:0) (rxn08202_c), EC 3.6.1.26
   CDP-1,2-dihexadecanoylglycerol + H2O <-> CMP + H+ + 1,2-dihexadecanoyl-sn-glycerol 3-phosphate  (cytosol)

36. fatty-acid--CoA ligase (octadecenoate) (rxn09448_c)
   octadecenoate + ATP + CoA <-> Octadecenoyl-CoA + PPi + AMP  (cytosol)

37. stearoyl-CoA desaturase (n-C18:0CoA -> n-C18:1CoA) (rxn09458_c)
   strcoa + NADPH + O2 + 2 H+ <-> 2 H2O + NADP + Octadecenoyl-CoA  (cytosol)

38. Lumped Isoleucine Synthesis (rxn33937_c), EC 1.1.1.86, 4.2.1.9
   2-Aceto-2-hydroxybutanoate + NADPH + H+ <-> 3MOP + H2O + NADP  (cytosol)

39. Aminotransferase (rxn11210_c)
   L-Phenylalanine + 3MOP <-> Phenylpyruvate + L-Isoleucine  (cytosol)

40. CDP-Diacylglycerol pyrophostatase (n-C14:0) (rxn08200_c), EC 3.6.1.26
   CDP-1,2-ditetradecanoylglycerol + H2O <-> 1,2-ditetradecanoyl-sn-glycerol 3-phosphate + CMP + H+  (cytosol)

41. myristoyl-1-acylglycerol-3-phosphate O-acyltransferase (rxn10212_c), EC 2.3.1.51
   H+ + Myristoyl-CoA + 1-tetradecanoyl-sn-glycerol 3-phosphate <-> CoA + 1,2-ditetradecanoyl-sn-glycerol 3-phosphate  (cytosol)

42. diacylglycerol kinase (n-C14:0) (rxn08295_c), EC 2.7.1.107
   ATP + 1,2-Diacyl-sn-glycerol ditetradecanoyl <-> ADP + 1,2-ditetradecanoyl-sn-glycerol 3-phosphate  (cytosol)

43. myristoyl-UDP-glucosyltransferase (monoglucosyl) (rxn10281_c)
   1,2-Diacyl-sn-glycerol ditetradecanoyl + UDP-glucose <-> UDP + Monoglucosyl-1,2 dimyristoylglycerol  (cytosol)

44. Lipid composition (lipid_rxn)
   0.005 Phosphatidylglycerophosphate ditetradecanoyl + 0.005 Phosphatidylglycerophosphate dihexadecanoyl + 0.005 Phosphatidylglycerol dioctadecanoyl + 0.005 Diglucosyl-1,2 dipalmitoylglycerol + 0.005 Diglucosyl-1,2 dimyristoylglycerol + 0.005 Monoglucosyl-1,2 dipalmitoylglycerol + 0.005 Monoglucosyl-1,2 dimyristoylglycerol -> Lipid  (cytosol)

45. myristoyl-UDP-glucosyltransferase (diglucosyl) (rxn10272_c)
   UDP-glucose + Monoglucosyl-1,2 dimyristoylglycerol <-> UDP + Diglucosyl-1,2 dimyristoylglycerol  (cytosol)

46. myristoyl-glycerol-3-phosphate O-acyltransferase (rxn10203_c), EC 2.3.1.15
   Myristoyl-CoA + Glycerol-3-phosphate <-> 1-tetradecanoyl-sn-glycerol 3-phosphate + CoA  (cytosol)

47. Phosphatidylglycerol synthase (n-C16:0) (rxn09111_c), EC 2.7.8.5
   CDP-1,2-dihexadecanoylglycerol + Glycerol-3-phosphate <-> CMP + Phosphatidylglycerophosphate dihexadecanoyl  (cytosol)

48. Myristicoyl-CoA desaturase (n-C14:0CoA -> n-C14:1CoA) (rxn09460_c)
   NADPH + O2 + 2 H+ + Myristoyl-CoA <-> 2 H2O + NADP + Tetradecenoyl-CoA  (cytosol)

49. DNA replication (dna_rxn)
   dATP + 0.5 dCTP + TTP + 0.5 dGTP + 4 ATP + H2O -> DNA replication + 4 ADP + 4 Phosphate + PPi  (cytosol)

50. L-lysine:oxygen 6-oxidoreductase (deaminating) (rxn07429_c), EC 1.4.3.20
   H2O + O2 + L-Lysine <-> NH3 + H2O2 + 2-Aminoadipate 6-semialdehyde  (cytosol)

51. 4-Aminobenzoate Hydroxylase (rxn18920_c), EC 1.14.13.27
   NADH-P-OR-NOP + O2 + 2 H+ + ABEE <-> p-Aminophenol + NAD(P)+ + H2O + CO2  (cytosol)

52. rxn40643_c, EC 1.14.14.47
   4 O2 + 2 L-Arginine + 4 H+ + 3 Reduced-flavodoxins <-> 2 Citrulline + 4 H2O + 2 NO + 3 Oxidized-flavodoxins  (cytosol)

53. nitric oxide, NAD(P)H2:oxygen oxidoreductase (rxn03990_c), EC 1.14.12.17
   2 NO + NADH + 2 O2 -> 2 Nitrate + NAD + H+  (cytosol)

54. Nitrite:Nitrite Oxidoreductase (rxn16597_c), EC 1.7.6.1
   3 Nitrite <-> H2O + H+ + Nitrate + 2 NO  (cytosol)

55. phosphopantothenate-cysteine ligase (rxn10003_c)
   CTP + L-Cysteine + 4-phosphopantothenate -> Phosphate + H+ + CDP + (R)-4'-Phosphopantothenoyl-L-cysteine  (cytosol)

56. Phosphatidylglycerol synthase (n-C14:0) (rxn09109_c), EC 2.7.8.5
   Glycerol-3-phosphate + CDP-1,2-ditetradecanoylglycerol <-> CMP + Phosphatidylglycerophosphate ditetradecanoyl  (cytosol)

57. palmitoyl-UDP-glucosyltransferase (monoglucosyl) (rxn10280_c)
   UDP-glucose + 1,2-Diacyl-sn-glycerol dihexadecanoyl <-> UDP + Monoglucosyl-1,2 dipalmitoylglycerol  (cytosol)

58. palmitoyl-UDP-glucosyltransferase (diglucosyl) (rxn10271_c)
   UDP-glucose + Monoglucosyl-1,2 dipalmitoylglycerol <-> UDP + Diglucosyl-1,2 dipalmitoylglycerol  (cytosol)

59. stearoyl-1-acylglycerol-3-phosphate O-acyltransferase (rxn10213_c), EC 2.3.1.51
   H+ + strcoa + 1-octadecanoyl-sn-glycerol 3-phosphate <-> CoA + 1,2-dioctadecanoyl-sn-glycerol 3-phosphate  (cytosol)

60. cardiolipin hydrolase (periplasm, n-C18:0) (rxn08224_c)
   cardiolipin tetraoctadecanoyl + H2O <-> 1,2-dioctadecanoyl-sn-glycerol 3-phosphate + Phosphatidylglycerol dioctadecanoyl  (cytosol)

61. cardiolipin synthase (periplasmic, n-C18:0) (rxn08231_c)
   2 Phosphatidylglycerol dioctadecanoyl <-> Glycerol + cardiolipin tetraoctadecanoyl  (cytosol)

62. E 4 Hydroxy 3 Methylbut 2 En 1 Yl Diphosphate Oxidized Ferredoxin Oxidoreductase Hydrating (rxn31548_c)
   10 H+ + 5 2-C-methyl-D-erythritol2-4-cyclodiphosphate + 2 Reducedferredoxin <-> 5 H2O + 5 1-Hydroxy-2-methyl-2-butenyl 4-diphosphate + 2 Oxidizedferredoxin  (cytosol)

Genes: rpc:RPC_0660, vei:Veis_0353, pfla:Pflav_040780, dsf:UWK_03521, hht:F506_03485, awa:AA650_14330, dsf:UWK_03168, tpw:TPANIC_0981, aab:A4R43_11530, tye:THEYE_A1886, dal:Dalk_2742, kst:KSMBR1_2007, tpa:TP_0436, rpe:RPE_1761, alus:STSP2_01044, rpc:RPC_4017, dex:HWD60_19045, rop:ROP_09870, ipa:Isop_0879, nth:Nther_0880, tpa:TP_0247, bmeg:BG04_76, tpa:TP_0478, tpa:TP_0734, tpa:TP_0794, mkc:kam1_162, tph:TPChic_0270, hhy:Halhy_4875, mad:HP15_p187g91, sks:FCN78_13890, tpa:TP_0505, meso:BSQ44_05305